One subsystem of KBase model GCF_000328625.1, a genome-scale metabolic model of Halobacteroides halobius DSM 5150: 11 reactions and 20 genes.
The model file names no subsystems; reactions are grouped by the subsystem or pathway that their identifiers have in BiGG, VMH, KEGG or MetaCyc, so a group may be only a fragment of its pathway.

1. D-gluconate hydro-lyase (2-dehydro-3-deoxy-D-gluconate-forming), EC 4.2.1.140, 4.2.1.39
   GLCN → H2O + 2-keto-3-deoxygluconate  (cytosol)
   Genes: HALHA_RS12370

2. ATP:2-dehydro-3-deoxy-D-gluconate 6-phosphotransferase, EC 2.7.1.178, 2.7.1.45
   ATP + 2-keto-3-deoxygluconate ⇌ ADP + H+ + 2-Keto-3-deoxy-6-phosphogluconate  (cytosol)
   Genes: HALHA_RS12385

3. 2-dehydro-3-deoxy-D-gluconate-6-phosphate D-glyceraldehyde-3-phosphate-lyase, EC 4.1.2.-, 4.1.2.14
   2-Keto-3-deoxy-6-phosphogluconate ⇌ Pyruvate + Glyceraldehyde3-phosphate  (cytosol)
   Genes: HALHA_RS12380

4. sedoheptulose-7-phosphate:D-glyceraldehyde-3-phosphate glyceronetransferase, EC 2.2.1.2
   Glyceraldehyde3-phosphate + Sedoheptulose7-phosphate ⇌ D-fructose-6-phosphate + D-Erythrose4-phosphate  (cytosol)
   Genes: HALHA_RS08520 and HALHA_RS07690 and HALHA_RS11375

5. 2-deoxy-D-ribose-5-phosphate acetaldehyde-lyase (D-glyceraldehyde-3-phosphate-forming), EC 4.1.2.4
   deoxyribose-5-phosphate ⇌ Acetaldehyde + Glyceraldehyde3-phosphate  (cytosol)
   Genes: HALHA_RS09220 and HALHA_RS10845 and HALHA_RS07700

6. Sedoheptulose-7-phosphate:D-glyceraldehyde-3-phosphate glycolaldehyde transferase, EC 2.2.1.1
   Glyceraldehyde3-phosphate + Sedoheptulose7-phosphate ⇌ ribose-5-phosphate + D-Xylulose5-phosphate  (cytosol)
   Genes: (HALHA_RS08515 and HALHA_RS11370 and HALHA_RS07685) or HALHA_RS10850 or HALHA_RS10855

7. D-ribose-5-phosphate aldose-ketose-isomerase, EC 5.3.1.6
   ribose-5-phosphate ⇌ D-Ribulose5-phosphate  (cytosol)
   Genes: HALHA_RS12110

8. D-Ribulose-5-phosphate 3-epimerase, EC 5.1.3.1
   D-Ribulose5-phosphate ⇌ D-Xylulose5-phosphate  (cytosol)
   Genes: HALHA_RS04375 and HALHA_RS11385 and HALHA_RS11365

9. ATP:D-ribose-5-phosphate diphosphotransferase, EC 2.7.6.1
   ATP + ribose-5-phosphate ⇌ AMP + H+ + PRPP  (cytosol)
   Genes: HALHA_RS00510

10. D-Ribose 1,5-phosphomutase, EC 5.4.2.2, 5.4.2.7
   Ribose 1-phosphate ⇌ ribose-5-phosphate  (cytosol)
   Genes: HALHA_RS02860

11. 2-Deoxy-D-ribose 1-phosphate 1,5-phosphomutase, EC 5.4.2.7
   deoxyribose-1-phosphate ⇌ deoxyribose-5-phosphate  (cytosol)
   Genes: HALHA_RS02860

Genes: HALHA_RS12370, HALHA_RS12380, HALHA_RS12110, HALHA_RS12385, HALHA_RS04375, HALHA_RS11385, HALHA_RS11365, HALHA_RS08520, HALHA_RS07690, HALHA_RS11375, HALHA_RS02860, HALHA_RS09220, HALHA_RS10845, HALHA_RS07700, HALHA_RS00510, HALHA_RS08515, HALHA_RS11370, HALHA_RS07685, HALHA_RS10850, HALHA_RS10855

Subsystem: Pentose phosphate pathway